# De Novo Triacylglycerol Biosynthesis TG(10:0/12:0/i-21:0) (SMP0108572, PW109614)

Organism: Bos taurus
Category: Metabolic

## Description
A triglyceride (TG, triacylglycerol, TAG, or triacylglyceride) is an ester derived from glycerol and three fatty acids. Triglycerides are the main constituents of body fat in humans and other animals, as well as vegetable fat. They are also present in the blood to enable the bidirectional transference of adipose fat and blood glucose from the liver, and are a major component of human skin oils (Wikipedia). De novo biosynthesis of triglycerides is also known as the phosphatidic acid pathway, and it is mainly associated with the liver and adipose tissue. All membrane-localized enzymes are coloured dark green in the image. First, dihydroxyacetone phosphate (or glycerone phosphate) from glycolysis is used by the cytosolic enzyme glycerol-3-phosphate dehydrogenase [NAD(+)] to synthesize sn-glycerol 3-phosphate. Second, the mitochondrial outer membrane enzyme glycerol-3-phosphate acyltransferase esterifies an acyl-group to the sn-1 position of sn-glycerol 3-phosphate to form 1-acyl-sn-glycerol 3-phosphate (lysophosphatidic acid or LPA). The next three steps are localized to the endoplasmic reticulum membrane. The enzyme 1-acyl-sn-glycerol-3-phosphate acyltransferase converts LPA into phosphatidic acid (1,2-diacyl-sn-glycerol 3-phosphate) by esterifying an acyl-group to the sn-2 position of the glycerol backbone. Next, magnesium-dependent phosphatidate phosphatase catalyzes the conversion of phosphatidic acid into diacylglycerol. Last, the enzyme diacylglycerol O-acyltransferase synthesizes triacylglycerol from diacylglycerol and a fatty acyl-CoA.

## Steps
1. NADH + Dihydroxyacetone phosphate + Hydrogen Ion => NAD + Glycerol 3-phosphate; catalyst: Glycerol-3-phosphate dehydrogenase [NAD(+)], cytoplasmic (GPD1)
2. Decanoyl-CoA + Glycerol 3-phosphate => Coenzyme A + LPA(10:0/0:0); catalyst: Dihydroxyacetone phosphate acyltransferase (GNPAT)
3. Transport: LPA(10:0/0:0) [Mitochondrial Outer Membrane] => LPA(10:0/0:0) [Endoplasmic Reticulum Membrane]
4. Lauroyl-CoA + LPA(10:0/0:0) => Coenzyme A + PA(10:0/12:0); catalyst: 1-acyl-sn-glycerol-3-phosphate acyltransferase alpha (AGPAT1)
5. PA(10:0/12:0) + Water => DG(10:0/12:0/0:0) + Phosphate; catalyst: Lipin 1 (LPIN1)
6. Isoheneicosanoyl-CoA + DG(10:0/12:0/0:0) => Coenzyme A + TG(10:0/12:0/i-21:0); catalyst: Diacylglycerol O-acyltransferase 1 (DGAT1)

## Linked pathways
Glycolysis via Dihydroxyacetone phosphate

## Proteins
Glycerol-3-phosphate dehydrogenase [NAD(+)], cytoplasmic (GPD1, Q5EA88); Dihydroxyacetone phosphate acyltransferase (GNPAT, A4IF87); Lipin 1 (LPIN1, E1BPE8); Diacylglycerol O-acyltransferase 1 (DGAT1, Q8MK44); 1-acyl-sn-glycerol-3-phosphate acyltransferase alpha (AGPAT1, Q95JH2)

## Metabolites
Coenzyme A; DG(10:0/12:0/0:0); Decanoyl-CoA; Dihydroxyacetone phosphate; Glycerol 3-phosphate; Hydrogen Ion; Isoheneicosanoyl-CoA; LPA(10:0/0:0); Lauroyl-CoA; NAD; NADH; PA(10:0/12:0); Phosphate; TG(10:0/12:0/i-21:0); Water